Tryptophan metabolism in Auritidibacter ignavus
Subsystem of 678932.3 (emmamglass/ProbioticsAndWomensHealth), a genome-scale metabolic model of Auritidibacter ignavus. It holds 10 reactions and 11 genes.
The model file names no subsystems; reactions are grouped by the subsystem or pathway that their identifiers have in BiGG, VMH, KEGG or MetaCyc, so a group may be only a fragment of its pathway.
Identifiers like aul:DCC27_001540 are KEGG genes, often of other species, which seem to stand in for this genome's matching genes.

- 2-Oxoadipate + NAD + CoA ⇌ Glutaryl-CoA + NADH + CO2 in the cytosol. 2-Oxoadipate Dehydrogenase Complex (EC 1.2.4.2, 1.8.1.4, 2.3.1.61), encoded by aul:DCC27_001540.
- o-Aminomuconate + H2O → 4-Oxalocrotonate + NH3 in the cytosol. 2-Aminomuconate Aminohydrolase (EC 3.5.99.5), encoded by sufl:FIL70_14010.
- 2 3-Hydroxyanthranilate + 4 O2 → 2 O2- + Cinnavalininate + 2 H2O2 + 2 H+ in the cytosol. Hydorogen-peroxide:hydrogen-peroxide oxidoreductase (EC 1.11.1.21, 1.11.1.6), encoded by rsa:RSal33209_0845 or aul:DCC27_006860.
- O2 + L-Tryptophan → Indole-3-acetamide + H2O + CO2 in the cytosol. L-Tryptophan:oxygen 2-oxidoreductase(decarboxylating) (EC 1.13.12.3), encoded by mln:A9174_14565.
- Indole-3-acetamide + H2O → Indoleacetate + NH3 in the cytosol. Indole Acetamide Hydrolase (EC 3.5.1.4), encoded by lagg:B0E33_10030 or mvq:MYVA_1393 or aul:DCC27_008815.
- Indoleacetaldehyde + H2O + NAD ⇌ NADH + 2 H+ + Indoleacetate in the cytosol. Indole-3-acetaldehyde:NAD+ oxidoreductase (EC 1.2.1.3), encoded by aul:DCC27_008820 or bme:BMEII0141.
- 5-Hydroxyindoleacetaldehyde + H2O + NAD ⇌ 5-Hydroxyindoleacetate + NADH + 2 H+ in the cytosol. 5-Hydroxyindoleacetaldehyde:NAD+ oxidoreductase (EC 1.2.1.3), encoded by aul:DCC27_008820 or bme:BMEII0141.
- N-Formylkynurenine + H2O ⇌ L-Kynurenine + Formate + H+ in the cytosol. Arylformamidase (EC 3.5.1.9), encoded by ege:EM595_0835.
- 5-Hydroxy-N-formylkynurenine + H2O ⇌ 5-Hydroxykynurenine + Formate + H+ in the cytosol. Aryl-formylamine amidohydrolase (EC 3.5.1.9), encoded by ege:EM595_0835.
- Formylanthranilate + H2O ⇌ Formate + H+ + Anthranilate in the cytosol. N-Formylanthranilate amidohydrolase (EC 3.5.1.9), encoded by ege:EM595_0835.